Thiamin biosynthesis in Shigella dysenteriae M131649
Subsystem of Shigella dysenteriae M131649 SEED model (ModelSEED/ProjectNotebooks), a genome-scale metabolic model of Shigella dysenteriae M131649. It holds 7 reactions and 6 genes.

1. 4-amino-5-hydroxymethyl-2-methylpyrimidine synthetase
   H2O + AIR <-> 0.5 O2 + Phosphate + 2 H+ + Glycolaldehyde + Toxopyrimidine  (cytosol)
   Genes: peg.3293

2. ATP:4-amino-5-hydroxymethyl-2-methylpyrimidine 5-phosphotransferase, EC 2.7.1.49
   ATP + Toxopyrimidine <-> ADP + 4-Amino-5-phosphomethyl-2-methylpyrimidine  (cytosol)
   Genes: peg.3699

3. ATP:4-amino-2-methyl-5-phosphomethylpyrimidine phosphotransferase, EC 2.7.4.7
   ATP + 4-Amino-5-phosphomethyl-2-methylpyrimidine <-> ADP + 4-Amino-2-methyl-5-diphosphomethylpyrimidine  (cytosol)
   Genes: peg.3699

4. 2-Methyl-4-amino-5-hydroxymethylpyrimidine-diphosphate:4-methyl-5-, EC 2.5.1.3
   H+ + 4-Methyl-5--2-phosphoethyl-thiazole + 4-Amino-2-methyl-5-diphosphomethylpyrimidine <-> PPi + Thiamine phosphate  (cytosol)
   Genes: peg.3294

5. ATP:thiamin-phosphate phosphotransferase, EC 2.7.4.16
   ATP + Thiamine phosphate <-> ADP + TPP  (cytosol)
   Genes: peg.683

6. ATP:thiamine phosphotransferase, EC 2.7.1.89
   ATP + Thiamin <-> ADP + Thiamine phosphate  (cytosol)
   Genes: peg.3926

7. ATP:4-methyl-5-(2-hydroxyethyl)-thiazole 2-phosphotransferase, EC 2.7.1.50
   ATP + 4-Methyl-5--2-hydroxyethyl-thiazole <-> ADP + 4-Methyl-5--2-phosphoethyl-thiazole  (cytosol)
   Genes: peg.3698